MegaModel for ASV00071;seqs=462564;samples=479 from 1 members (ModelSEED/MicrobiomeNotebooks): Valine, leucine, and isoleucine metabolism
Organism: Coprococcus comes ATCC 27758
19 reactions and 18 genes.
The model file names no subsystems; reactions are grouped by the subsystem or pathway that their identifiers have in BiGG, VMH, KEGG or MetaCyc, so a group may be only a fragment of its pathway.

1. acyl-CoA dehydrogenase (Isobutiryl-CoA), EC 1.3.8.1
   2 isobutyryl-CoA(4-) + O2 → 2 2-Methylprop-2-enoyl-CoA + 2 Water  (cytosol)
   Genes: 470146.3.peg.1558
   MetaNetX MNXR428

2. dihydroxy-acid dehydratase (2,3-dihydroxy-3-methylbutanoate), EC 4.2.1.9
   (R)-2,3-Dihydroxy-3-methylbutanoate → 3-methyl-2-oxobutanoate + Water  (cytosol)
   Genes: 470146.3.134.peg or 470146.3.2924.peg
   MetaNetX MNXR68691

3. 3-methyl-2-oxobutanoate synthase, EC 2.3.3.13, 4.1.3.12
   3-Carboxy-3-hydroxy-4-methylpentanoate + Coenzyme A + proton ⇌ 3-methyl-2-oxobutanoate + Acetyl-CoA + Water  (cytosol)
   Genes: 470146.3.2152.peg or 470146.3.331.peg
   MetaNetX MNXR3135

4. Valine Transaminase, EC 2.6.1.42, 2.6.1.6
   L-valine + 2-Oxoglutarate ⇌ 3-methyl-2-oxobutanoate + L-glutamate  (cytosol)
   Genes: 470146.3.528_18.peg
   KEGG R01214; MetaNetX MNXR96230

5. Isoleucine Transaminase, EC 2.6.1.42
   L-isoleucine + 2-Oxoglutarate ⇌ 3-methyl-2-oxopentanoate + L-glutamate  (cytosol)
   Genes: 470146.3.528_18.peg
   Rhea 24804; KEGG R02199; MetaNetX MNXR96228

6. Leucine Transaminase, EC 2.6.1.42, 2.6.1.6, 2.6.1.67
   2-Oxoglutarate + L-leucine ⇌ 4-methyl-2-oxopentanoate + L-glutamate  (cytosol)
   Genes: 470146.3.528_18.peg
   Rhea 18324; KEGG R01090; MetaNetX MNXR96229

7. 3-isopropylmalate dehydrogenase (EC 1.1.1.85)
   3-Carboxy-2-hydroxy-4-methylpentanoate + Nicotinamide adenine dinucleotide ⇌ 3-Carboxy-4-methyl-2-oxopentanoate + proton + Nicotinamide adenine dinucleotide - reduced  (cytosol)
   Genes: 470146.3.2923.peg
   MetaNetX MNXR3132

8. 2-Oxo-4-methyl-3-carboxypentanoate decarboxylation, EC 1.1.1.85
   3-Carboxy-4-methyl-2-oxopentanoate + proton → 4-methyl-2-oxopentanoate + Carbon dioxide  (cytosol)
   MetaNetX MNXR3962

9. 3-isopropylmalate dehydratase, EC 4.2.1.33
   3-Carboxy-2-hydroxy-4-methylpentanoate ⇌ 2-Isopropylmaleate + Water  (cytosol)
   Genes: 470146.3.1438_15.peg or 470146.3.1439_16.peg or 470146.3.1440.peg or 470146.3.1441_16.peg
   MetaNetX MNXR3134

10. 2-isopropylmalate hydratase, EC 4.2.1.33
   2-Isopropylmaleate + Water ⇌ 3-Carboxy-3-hydroxy-4-methylpentanoate  (cytosol)
   Genes: 470146.3.1438_15.peg or 470146.3.1439_16.peg or 470146.3.1440.peg or 470146.3.1441_16.peg
   MetaNetX MNXR3133

11. ketol-acid reductoisomerase (2,3-dihydroxy-3-methylbutanoate), EC 1.1.1.86
   (R)-2,3-Dihydroxy-3-methylbutanoate + Nicotinamide adenine dinucleotide phosphate ⇌ (S)-2-Acetolactate + proton + Nicotinamide adenine dinucleotide phosphate - reduced  (cytosol)
   Genes: 470146.3.397.peg
   MetaNetX MNXR69294

12. (S)-2-Acetolactate isomerase, EC 5.4.99.3, 1.1.1.86
   (S)-2-Acetolactate ⇌ 2-Oxo-3-hydroxyisovalerate  (cytosol)
   Genes: 470146.3.397.peg
   MetaNetX MNXR74397

13. ketol-acid reductoisomerase (2,3-dihydroxy-3-methylbutanoate), EC 1.1.1.86
   (R)-2,3-Dihydroxy-3-methylbutanoate + Nicotinamide adenine dinucleotide phosphate ⇌ 2-Oxo-3-hydroxyisovalerate + proton + Nicotinamide adenine dinucleotide phosphate - reduced  (cytosol)
   Genes: 470146.3.397.peg
   MetaNetX MNXR74267

14. L-Threonine Deaminase, EC 4.3.1.19
   L-threonine → 2-Oxobutanoate + Ammonium  (cytosol)
   Genes: 470146.3.1676_2.peg
   KEGG R00996; MetaNetX MNXR104714

15. (S)-2-Aceto-2-hydroxybutanoate pyruvate-lyase (carboxylating), EC 2.2.1.6
   2-Oxobutanoate + Hydroxy ethyl Thiamin diphosphate ⇌ Thiamine diphosphate + (S)-2-Aceto-2-hydroxybutanoate  (cytosol)
   Genes: 470146.3.2925_6.peg or 470146.3.398_7.peg or 470146.3.529_7.peg or 470146.3.530_6.peg
   MetaNetX MNXR79679

16. (S)-2-Aceto-2-hydroxybutanoate isomerase, EC 1.1.1.86, 5.4.99.3
   (S)-2-Aceto-2-hydroxybutanoate ⇌ (R)-3-Hydroxy-3-methyl-2-oxopentanoate  (cytosol)
   Genes: 470146.3.peg.397
   MetaNetX MNXR76597

17. (R)-2,3-Dihydroxy-3-methylpentanoate:NADP+ oxidoreductase, EC 1.1.1.86
   (R)-2,3-Dihydroxy-3-methylpentanoate + Nicotinamide adenine dinucleotide phosphate ⇌ (R)-3-Hydroxy-3-methyl-2-oxopentanoate + Nicotinamide adenine dinucleotide phosphate - reduced + proton  (cytosol)
   Genes: 470146.3.peg.397
   MetaNetX MNXR83171

18. ketol-acid reductoisomerase (2-Acetolactate), EC 1.1.1.86
   (S)-2-Aceto-2-hydroxybutanoate + proton + Nicotinamide adenine dinucleotide phosphate - reduced ⇌ (R)-2,3-Dihydroxy-3-methylpentanoate + Nicotinamide adenine dinucleotide phosphate  (cytosol)
   Genes: 470146.3.397.peg

19. Dihydroxy-acid dehydratase (2,3-dihydroxy-3-methylpentanoate), EC 4.2.1.9
   (R)-2,3-Dihydroxy-3-methylpentanoate → 3-methyl-2-oxopentanoate + Water  (cytosol)
   Genes: 470146.3.134.peg or 470146.3.2924.peg
   MetaNetX MNXR79704

Genes: 470146.3.peg.397, 470146.3.2152.peg, 470146.3.331.peg, 470146.3.2925_6.peg, 470146.3.398_7.peg, 470146.3.529_7.peg, 470146.3.530_6.peg, 470146.3.peg.1558, 470146.3.397.peg, 470146.3.134.peg, 470146.3.2924.peg, 470146.3.528_18.peg, 470146.3.2923.peg, 470146.3.1438_15.peg, 470146.3.1439_16.peg, 470146.3.1440.peg, 470146.3.1441_16.peg, 470146.3.1676_2.peg